iCZ870_MM (zhangxinyuya/ecCZ870): Lipopolysaccharide Biosynthesis / Recycling
Organism: an organism or community that the file does not name
9 reactions.
The model file names no subsystems; reactions are grouped by the subsystem or pathway that their identifiers have in BiGG, VMH, KEGG or MetaCyc, so a group may be only a fragment of its pathway.

reaction | equation | compartment | EC | gene rule | PMID
rxn08708_c: LPS heptose kinase I (LPS core synthesis) | ATP + heptosyl-heptosyl-kdo2-lipidA -> ADP + H+ + phospho-heptosyl-heptosyl-kdo2-lipidA | cytosol | - | - | -
rxn08712_c: heptosyltransferase III (LPS core synthesis) | ADP-L-glycero-D-manno-heptose + phospho-heptosyl-heptosyl-kdo2-lipidA -> ADP + heptosyl-phospho-heptosyl-heptosyl-kdo2-lipidA | cytosol | - | - | -
rxn08709_c: LPS heptose kinase II (LPS core synthesis) | ATP + heptosyl-phospho-heptosyl-heptosyl-kdo2-lipidA -> ADP + H+ + phospho-heptosyl-phospho-heptosyl-heptosyl-kdo2-lipidA | cytosol | - | - | -
rxn08954_c: 3-deoxy-D-manno-octulosonic acid transferase III (LPS core biosynthesis) | CMP-KDO + phospho-heptosyl-phospho-heptosyl-heptosyl-kdo2-lipidA -> CMP + H+ + kdo-phospho-heptosyl-phospho-heptosyl-heptosyl-kdo2-lipidA | cytosol | - | - | -
rxn09225_c: rhamnosyltransferase I (LPS core biosynthesis) | 4 H+ + dTDP-rhamnose + kdo-phospho-heptosyl-phospho-heptosyl-heptosyl-kdo2-lipidA -> dTDP + inner core oligosaccharide lipid A | cytosol | - | - | -
rxn08618_c: glucosyltransferase I (LPS core synthesis) | UDP-glucose + inner core oligosaccharide lipid A -> UDP + 4 H+ + glucosyl-inner core oligosaccharide lipid A | cytosol | - | - | -
rxn08583_c: galactosyltransferase I (LPS core synthesis) | UDP-glucose + glucosyl-inner core oligosaccharide lipid A -> UDP + galactosyl-glucosyl-inner core oligosaccharide lipid A | cytosol | - | - | -
rxn08619_c: glucosyltransferase II (LPS core synthesis) | UDP-glucose + galactosyl-glucosyl-inner core oligosaccharide lipid A -> UDP + glucosyl-galactosyl-glucosyl-inner core oligosaccharide lipid A | cytosol | - | - | -
rxn08620_c: glucosyltransferase III (LPS core synthesis) | UDP-glucose + glucosyl-galactosyl-glucosyl-inner core oligosaccharide lipid A -> UDP + glucosyl-glucosyl-galactosyl-glucosyl-inner core oligosaccharide lipid A | cytosol | - | - | -